Pathway: Metabolic pathways - Aquitalea sp. USM4 (part 3 of 9)
KEGG pathway aqs01100
Organism: Aquitalea sp. USM4 (Prokaryotes > Bacteria > Betaproteobacteria > Aquitalea)
Genes are placed on KEGG's reference pathway by orthology. The organism may not use every step.

UDP-MurNAc biosynthesis, Fru-6P => UDP-MurNAc (module M00995, complete in this genome):
5) UDP-N-acetyl-alpha-D-glucosamine <=> UDP-N-acetyl-3-(1-carboxyvinyl)-D-glucosamine. Phosphoenolpyruvate + UDP-N-acetyl-alpha-D-glucosamine <=> UDP-N-acetyl-3-(1-carboxyvinyl)-D-glucosamine + Orthophosphate (R00660, EC 2.5.1.7). Catalysed by UDP-N-acetylglucosamine 1-carboxyvinyltransferase: murA (DKK66_05130).
6) UDP-N-acetyl-3-(1-carboxyvinyl)-D-glucosamine <=> UDP-N-acetylmuramate. UDP-N-acetylmuramate + NAD+ <=> UDP-N-acetyl-3-(1-carboxyvinyl)-D-glucosamine + NADH + H+ (R03191, EC 1.3.1.98). Catalysed by UDP-N-acetylmuramate dehydrogenase: DKK66_01970. Alternatively: UDP-N-acetylmuramate + NADP+ <=> UDP-N-acetyl-3-(1-carboxyvinyl)-D-glucosamine + NADPH + H+ (R03192, EC 1.3.1.98). Catalysed by UDP-N-acetylmuramate dehydrogenase: DKK66_01970.

Tryptophan biosynthesis, chorismate => tryptophan (module M00023, complete in this genome):
1) Chorismate <=> Anthranilate. Chorismate + Ammonia <=> Anthranilate + Pyruvate + H2O (R00985, EC 4.1.3.27). Catalysed by anthranilate synthase component I: DKK66_19510; anthranilate synthase component II: DKK66_17020. Alternatively: Chorismate + L-Glutamine <=> Anthranilate + Pyruvate + L-Glutamate (R00986, EC 4.1.3.27). Catalysed by anthranilate synthase component I: DKK66_19510; anthranilate synthase component II: DKK66_17020.
2) Anthranilate <=> N-(5-Phospho-D-ribosyl)anthranilate. N-(5-Phospho-D-ribosyl)anthranilate + Diphosphate <=> Anthranilate + 5-Phospho-alpha-D-ribose 1-diphosphate (R01073, EC 2.4.2.18). Catalysed by anthranilate phosphoribosyltransferase: trpD (DKK66_17015).
3) N-(5-Phospho-D-ribosyl)anthranilate <=> 1-(2-Carboxyphenylamino)-1-deoxy-D-ribulose 5-phosphate (R03509, EC 5.3.1.24). Catalysed by phosphoribosylanthranilate isomerase: DKK66_14355.
4) 1-(2-Carboxyphenylamino)-1-deoxy-D-ribulose 5-phosphate <=> Indoleglycerol phosphate. 1-(2-Carboxyphenylamino)-1-deoxy-D-ribulose 5-phosphate <=> Indoleglycerol phosphate + CO2 + H2O (R03508, EC 4.1.1.48). Catalysed by indole-3-glycerol phosphate synthase: DKK66_00070.
5) Indoleglycerol phosphate <=> L-Tryptophan. L-Serine + Indoleglycerol phosphate <=> L-Tryptophan + D-Glyceraldehyde 3-phosphate + H2O (R02722, EC 4.2.1.20). Catalysed by tryptophan synthase alpha chain: DKK66_14365; tryptophan synthase beta chain: trpB (DKK66_14360).

Glyoxylate cycle (module M00012, complete in this genome):
1) Acetyl-CoA + Oxaloacetate <=> Citrate. Reaction R00351 (gltA, DKK66_15650), as in step 1 of module M00009.
2) Citrate <=> cis-Aconitate. Reaction R01325 (acnB), as in step 2 of module M00009.
3) cis-Aconitate <=> Isocitrate. Reaction R01900 (acnB), as in step 2 of module M00009.
4) Isocitrate <=> Glyoxylate. Isocitrate <=> Succinate + Glyoxylate (R00479, EC 4.1.3.1). Catalysed by isocitrate/methylisocitrate lyase: DKK66_11925.
5) Acetyl-CoA + Glyoxylate <=> (S)-Malate. (S)-Malate + CoA <=> Acetyl-CoA + H2O + Glyoxylate (R00472, EC 2.3.3.9). Catalysed by malate synthase: DKK66_11905.
6) (S)-Malate <=> Oxaloacetate. Reaction R00342 (DKK66_03130), as in step 10 of module M00009.

Threonine biosynthesis, aspartate => homoserine => threonine (module M00018, complete in this genome):
1) L-Aspartate <=> 4-Phospho-L-aspartate. Reaction R00480 (DKK66_03715), as in step 1 of module M00016.
2) 4-Phospho-L-aspartate <=> L-Aspartate 4-semialdehyde. Reaction R02291 (asd, DKK66_14335), as in step 2 of module M00016.
3) L-Aspartate 4-semialdehyde <=> L-Homoserine. L-Homoserine + NAD+ <=> L-Aspartate 4-semialdehyde + NADH + H+ (R01773, EC 1.1.1.3). Catalysed by homoserine dehydrogenase: DKK66_03890. Alternatively: L-Homoserine + NADP+ <=> L-Aspartate 4-semialdehyde + NADPH + H+ (R01775, EC 1.1.1.3). Catalysed by homoserine dehydrogenase: DKK66_03890.
4) L-Homoserine <=> O-Phospho-L-homoserine. ATP + L-Homoserine <=> ADP + O-Phospho-L-homoserine (R01771, EC 2.7.1.39). Catalysed by homoserine kinase type II: thrB (DKK66_09265).
5) O-Phospho-L-homoserine <=> L-Threonine. O-Phospho-L-homoserine + H2O <=> L-Threonine + Orthophosphate (R01466, EC 4.2.3.1). Catalysed by threonine synthase: DKK66_03880.

Pyrimidine deoxyribonucleotide biosynthesis, UDP => dTTP (module M00938, complete in this genome):
1) UDP <=> dUDP. Reaction R02018 (DKK66_13085, DKK66_16925, DKK66_16910), as in step 7 of module M00053.
2) dUDP <=> dUTP. Reaction R02331 (DKK66_02360), as in step 8 of module M00053.
3) dUTP <=> dUMP. dUTP + H2O <=> dUMP + Diphosphate (R02100, EC 3.6.1.23). Catalysed by dUTP diphosphatase: DKK66_14085.
4) dUMP <=> dTMP. dUMP + 5,10-Methylenetetrahydrofolate <=> Dihydrofolate + dTMP (R02101, EC 2.1.1.45). Catalysed by thymidylate synthase: DKK66_03170.
5) dTMP <=> dTDP. ATP + dTMP <=> ADP + dTDP (R02094, EC 2.7.4.9). Catalysed by dTMP kinase: DKK66_11210.
6) dTDP <=> dTTP. ATP + dTDP <=> ADP + dTTP (R02093, EC 2.7.4.6). Catalysed by nucleoside-diphosphate kinase: DKK66_02360.

Guanine ribonucleotide biosynthesis, IMP => GDP,GTP (module M00050, complete in this genome):
1) IMP <=> Xanthosine 5'-phosphate. IMP + NAD+ + H2O <=> Xanthosine 5'-phosphate + NADH + H+ (R01130, EC 1.1.1.205). Catalysed by IMP dehydrogenase: DKK66_02660.
2) Xanthosine 5'-phosphate <=> GMP. ATP + Xanthosine 5'-phosphate + Ammonia <=> AMP + Diphosphate + GMP (R01230, EC 6.3.5.2). Catalysed by GMP synthase (glutamine-hydrolysing): DKK66_05770, DKK66_12490. Alternatively: ATP + Xanthosine 5'-phosphate + L-Glutamine + H2O <=> AMP + Diphosphate + GMP + L-Glutamate (R01231, EC 6.3.5.2). Catalysed by GMP synthase (glutamine-hydrolysing): DKK66_05770, DKK66_12490.
3) GMP <=> GDP. ATP + GMP <=> ADP + GDP (R00332, EC 2.7.4.8). Catalysed by guanylate kinase: DKK66_04160.
4) GDP <=> GTP. ATP + GDP <=> ADP + GTP (R00330, EC 2.7.4.6). Catalysed by nucleoside-diphosphate kinase: DKK66_02360.

Pyrimidine ribonucleotide biosynthesis, UMP => UDP/UTP,CDP/CTP (module M00052, complete in this genome):
1) UMP <=> UDP. ATP + UMP <=> ADP + UDP (R00158, EC 2.7.4.22). Catalysed by uridylate kinase: DKK66_18090.
2) UDP <=> UTP. ATP + UDP <=> ADP + UTP (R00156, EC 2.7.4.6). Catalysed by nucleoside-diphosphate kinase: DKK66_02360.
3) UTP <=> CTP. ATP + UTP + Ammonia <=> ADP + Orthophosphate + CTP (R00571, EC 6.3.4.2). Catalysed by CTP synthase: pyrG (DKK66_12535). Alternatively: ATP + UTP + L-Glutamine + H2O <=> ADP + Orthophosphate + CTP + L-Glutamate (R00573, EC 6.3.4.2). Catalysed by CTP synthase: pyrG.
4) CTP <=> CDP. ATP + CDP <=> ADP + CTP (R00570, EC 2.7.4.6). Catalysed by nucleoside-diphosphate kinase: DKK66_02360.

ADP-LDmanHep biosynthesis, sedoheptulose-7P => ADP-LDmanHep (module M00064, complete in this genome):
1) Sedoheptulose 7-phosphate <=> D-glycero-beta-D-manno-Heptose 7-phosphate (R05645, EC 5.3.1.28). Catalysed by D-sedoheptulose 7-phosphate isomerase: gmhA (DKK66_07805), DKK66_09050.
2) D-glycero-beta-D-manno-Heptose 7-phosphate <=> D-glycero-beta-D-manno-Heptose 1,7-bisphosphate. ATP + D-glycero-beta-D-manno-Heptose 7-phosphate <=> ADP + D-glycero-beta-D-manno-Heptose 1,7-bisphosphate (R05646, EC 2.7.1.167). Catalysed by D-glycero-beta-D-manno-heptose-7-phosphate kinase: rfaE1 (DKK66_13030).
3) D-glycero-beta-D-manno-Heptose 1,7-bisphosphate <=> D-glycero-beta-D-manno-Heptose 1-phosphate. D-glycero-beta-D-manno-Heptose 1,7-bisphosphate + H2O <=> D-glycero-beta-D-manno-Heptose 1-phosphate + Orthophosphate (R05647, EC 3.1.3.82). Catalysed by D-glycero-D-manno-heptose 1,7-bisphosphate phosphatase: DKK66_12015.
4) D-glycero-beta-D-manno-Heptose 1-phosphate <=> ADP-D-glycero-beta-D-manno-heptose. ATP + D-glycero-beta-D-manno-Heptose 1-phosphate <=> Diphosphate + ADP-D-glycero-beta-D-manno-heptose (R05644, EC 2.7.7.70). Catalysed by D-glycero-beta-D-manno-heptose 1-phosphate adenylyltransferase: rfaE2 (DKK66_08345).
5) ADP-D-glycero-beta-D-manno-heptose <=> ADP-L-glycero-beta-D-manno-heptose (R05176, EC 5.1.3.20). Catalysed by ADP-L-glycero-D-manno-heptose 6-epimerase: rfaD (DKK66_13035).

Tyrosine degradation, tyrosine => homogentisate (module M00044, complete in this genome):
1) L-Tyrosine <=> 3-(4-Hydroxyphenyl)pyruvate. L-Tyrosine + 2-Oxoglutarate <=> 3-(4-Hydroxyphenyl)pyruvate + L-Glutamate (R00734, EC 2.6.1.57, 2.6.1.9). Catalysed by histidinol-phosphate aminotransferase: DKK66_07500, DKK66_08850, DKK66_09695; aromatic-amino-acid transaminase: DKK66_00165, DKK66_02585.
2) 3-(4-Hydroxyphenyl)pyruvate <=> Homogentisate. 3-(4-Hydroxyphenyl)pyruvate + Oxygen <=> Homogentisate + CO2 (R02521, EC 1.13.11.27). Catalysed by 4-hydroxyphenylpyruvate dioxygenase: hppD (DKK66_10315), DKK66_18625.
3) Homogentisate <=> 4-Maleylacetoacetate. Homogentisate + Oxygen <=> 4-Maleylacetoacetate (R02519, EC 1.13.11.5). Catalysed by homogentisate 1,2-dioxygenase: DKK66_10320.
4) 4-Maleylacetoacetate <=> 4-Fumarylacetoacetate (R03181, EC 5.2.1.2). Catalysed by maleylacetoacetate isomerase: maiA (DKK66_10330).
5) 4-Fumarylacetoacetate <=> Acetoacetate + Fumarate. Acetoacetate + Fumarate <=> 4-Fumarylacetoacetate + H2O (R01364, EC 3.7.1.2). Catalysed by fumarylacetoacetate (FAA) hydrolase: DKK66_10325.

NAD biosynthesis, aspartate => quinolinate => NAD (module M00115, complete in this genome):
1) L-Aspartate <=> Iminoaspartate. L-Aspartate + Oxygen <=> Iminoaspartate + Hydrogen peroxide (R00481, EC 1.4.3.16). Catalysed by L-aspartate oxidase: DKK66_01105.
2) Iminoaspartate <=> Quinolinate. Quinolinate + 2 H2O + Orthophosphate <=> Iminoaspartate + Glycerone phosphate (R04292, EC 2.5.1.72). Catalysed by quinolinate synthase: DKK66_10525.
3) Quinolinate <=> Nicotinate D-ribonucleotide. Nicotinate D-ribonucleotide + Diphosphate + CO2 <=> Quinolinate + 5-Phospho-alpha-D-ribose 1-diphosphate (R03348, EC 2.4.2.19). Catalysed by nicotinate-nucleotide pyrophosphorylase (carboxylating): DKK66_01990.
4) Nicotinate D-ribonucleotide <=> Deamino-NAD+. ATP + Nicotinate D-ribonucleotide <=> Diphosphate + Deamino-NAD+ (R03005, EC 2.7.7.18). Catalysed by nicotinate-nucleotide adenylyltransferase: DKK66_08500.
5) Deamino-NAD+ <=> NAD+. ATP + Deamino-NAD+ + L-Glutamine + H2O <=> AMP + Diphosphate + NAD+ + L-Glutamate (R00257, EC 6.3.5.1). Catalysed by NAD+ synthase (glutamine-hydrolysing): DKK66_19255.

Pentose phosphate pathway, non-oxidative phase, fructose-6P => ribose-5P (module M00007, complete in this genome):
1) D-Fructose 6-phosphate + D-Glyceraldehyde 3-phosphate <=> D-Erythrose 4-phosphate + D-Xylulose 5-phosphate (R01067, EC 2.2.1.1). Catalysed by transketolase: tkt (DKK66_07365).
2) D-Erythrose 4-phosphate + D-Fructose 6-phosphate <=> Sedoheptulose 7-phosphate + D-Glyceraldehyde 3-phosphate. Sedoheptulose 7-phosphate + D-Glyceraldehyde 3-phosphate <=> D-Erythrose 4-phosphate + D-Fructose 6-phosphate (R08575, EC 2.2.1.2). Catalysed by transaldolase: tal (DKK66_08690), tal (DKK66_17380).
3) Sedoheptulose 7-phosphate + D-Glyceraldehyde 3-phosphate <=> D-Ribose 5-phosphate + D-Xylulose 5-phosphate (R01641, EC 2.2.1.1). Catalysed by transketolase: tkt.
4) D-Xylulose 5-phosphate <=> D-Ribulose 5-phosphate. D-Ribulose 5-phosphate <=> D-Xylulose 5-phosphate (R01529, EC 5.1.3.1). Catalysed by ribulose-phosphate 3-epimerase: DKK66_19495.
5) D-Ribulose 5-phosphate <=> D-Ribose 5-phosphate. D-Ribose 5-phosphate <=> D-Ribulose 5-phosphate (R01056, EC 5.3.1.6). Catalysed by ribose 5-phosphate isomerase A: DKK66_02790.

Coenzyme A biosynthesis, pantothenate => CoA (module M00120, complete in this genome):
1) Pantothenate <=> D-4'-Phosphopantothenate. ATP + Pantothenate <=> ADP + D-4'-Phosphopantothenate (R03018, EC 2.7.1.33). Catalysed by type III pantothenate kinase: DKK66_08355.
2) D-4'-Phosphopantothenate <=> (R)-4'-Phosphopantothenoyl-L-cysteine. CTP + D-4'-Phosphopantothenate + L-Cysteine <=> CMP + Diphosphate + (R)-4'-Phosphopantothenoyl-L-cysteine (R04231, EC 6.3.2.5). Catalysed by phosphopantothenoylcysteine decarboxylase / phosphopantothenate---cysteine ligase: coaBC (DKK66_14090).
3) (R)-4'-Phosphopantothenoyl-L-cysteine <=> Pantetheine 4'-phosphate. (R)-4'-Phosphopantothenoyl-L-cysteine <=> Pantetheine 4'-phosphate + CO2 (R03269, EC 4.1.1.36). Catalysed by phosphopantothenoylcysteine decarboxylase / phosphopantothenate---cysteine ligase: coaBC.
4) Pantetheine 4'-phosphate <=> Dephospho-CoA. ATP + Pantetheine 4'-phosphate <=> Diphosphate + Dephospho-CoA (R03035, EC 2.7.7.3). Catalysed by pantetheine-phosphate adenylyltransferase: coaD (DKK66_11025).
5) Dephospho-CoA <=> CoA. ATP + Dephospho-CoA <=> ADP + CoA (R00130, EC 2.7.1.24). Catalysed by dephospho-CoA kinase: DKK66_04365.

Biotin biosynthesis, pimeloyl-ACP/CoA => biotin (module M00123, complete in this genome):
1) Pimeloyl-[acyl-carrier protein] <=> 8-Amino-7-oxononanoate. Pimeloyl-[acyl-carrier protein] + L-Alanine <=> 8-Amino-7-oxononanoate + Acyl-carrier protein + CO2 (R10124, EC 2.3.1.47). Catalysed by 8-amino-7-oxononanoate synthase: bioF (DKK66_06620), DKK66_11245.
2) New starting compound: Pimeloyl-CoA <=> 8-Amino-7-oxononanoate. Pimeloyl-CoA + L-Alanine <=> 8-Amino-7-oxononanoate + CoA + CO2 (R03210, EC 2.3.1.47). Catalysed by 8-amino-7-oxononanoate synthase: bioF, DKK66_11245.
3) 8-Amino-7-oxononanoate <=> 7,8-Diaminononanoate. S-Adenosyl-L-methionine + 8-Amino-7-oxononanoate <=> S-Adenosyl-4-methylthio-2-oxobutanoate + 7,8-Diaminononanoate (R03231, EC 2.6.1.62). Catalysed by adenosylmethionine---8-amino-7-oxononanoate aminotransferase: DKK66_05745.
4) 7,8-Diaminononanoate <=> Dethiobiotin. ATP + 7,8-Diaminononanoate + CO2 <=> ADP + Orthophosphate + Dethiobiotin (R03182, EC 6.3.3.3). Catalysed by dethiobiotin synthetase: bioD (DKK66_08775).
5) Dethiobiotin <=> Biotin. Dethiobiotin + Sulfur donor + 2 S-Adenosyl-L-methionine + 2 e- + 2 H+ <=> Biotin + 2 L-Methionine + 2 5'-Deoxyadenosine (R01078, EC 2.8.1.6). Catalysed by biotin synthase: bioB (DKK66_06625).

Homoprotocatechuate degradation, homoprotocatechuate => 2-oxohept-3-enedioate (module M00533, complete in this genome):
1) 3,4-Dihydroxyphenylacetate <=> 2-Hydroxy-5-carboxymethylmuconate semialdehyde. 3,4-Dihydroxyphenylacetate + Oxygen <=> 2-Hydroxy-5-carboxymethylmuconate semialdehyde (R03303, EC 1.13.11.15). Catalysed by 3,4-dihydroxyphenylacetate 2,3-dioxygenase: hpaD (DKK66_02115).
2) 2-Hydroxy-5-carboxymethylmuconate semialdehyde <=> 5-Carboxymethyl-2-hydroxymuconate. 2-Hydroxy-5-carboxymethylmuconate semialdehyde + NAD+ + H2O <=> 5-Carboxymethyl-2-hydroxymuconate + NADH + H+ (R04418, EC 1.1.1.312, 1.2.1.60). Catalysed by 5-carboxymethyl-2-hydroxymuconic-semialdehyde dehydrogenase: hpaE (DKK66_02110); 2-hydroxy-4-carboxymuconate semialdehyde hemiacetal dehydrogenase: DKK66_18660.
3) 5-Carboxymethyl-2-hydroxymuconate <=> 5-Carboxy-2-oxohept-3-enedioate (R04379, EC 5.3.3.10). Catalysed by 5-carboxymethyl-2-hydroxymuconate isomerase: DKK66_02120, DKK66_11035.
4) 5-Carboxy-2-oxohept-3-enedioate <=> 2-Hydroxyhepta-2,4-dienedioate. 5-Carboxy-2-oxohept-3-enedioate <=> 2-Hydroxyhepta-2,4-dienedioate + CO2 (R04380, EC 4.1.1.68). Catalysed by 5-oxopent-3-ene-1,2,5-tricarboxylate decarboxylase / 2-hydroxyhepta-2,4-diene-1,7-dioate isomerase: DKK66_02100, DKK66_02105.
5) 2-Hydroxyhepta-2,4-dienedioate <=> 2-Oxohept-3-enedioate. 2-Oxohept-3-enedioate <=> 2-Hydroxyhepta-2,4-dienedioate (R04134, EC 5.3.3.-). Catalysed by 5-oxopent-3-ene-1,2,5-tricarboxylate decarboxylase / 2-hydroxyhepta-2,4-diene-1,7-dioate isomerase: DKK66_02100, DKK66_02105.

Arginine succinyltransferase pathway, arginine => glutamate (module M00879, complete in this genome):
1) L-Arginine <=> N2-Succinyl-L-arginine. Succinyl-CoA + L-Arginine <=> CoA + N2-Succinyl-L-arginine (R00832, EC 2.3.1.109). Catalysed by arginine N-succinyltransferase: aruF (DKK66_13845), astA (DKK66_13850).
2) N2-Succinyl-L-arginine <=> N2-Succinyl-L-ornithine. N2-Succinyl-L-arginine + 2 H2O <=> N2-Succinyl-L-ornithine + CO2 + 2 Ammonia (R04189, EC 3.5.3.23). Catalysed by succinylarginine dihydrolase: astB (DKK66_13860).
3) N2-Succinyl-L-ornithine <=> N-Succinyl-L-glutamate 5-semialdehyde. N2-Succinyl-L-ornithine + 2-Oxoglutarate <=> N-Succinyl-L-glutamate 5-semialdehyde + L-Glutamate (R04217, EC 2.6.1.81). Catalysed by succinylornithine aminotransferase: DKK66_13840.
4) N-Succinyl-L-glutamate 5-semialdehyde <=> N-Succinyl-L-glutamate. N-Succinyl-L-glutamate 5-semialdehyde + NAD+ + H2O <=> N-Succinyl-L-glutamate + NADH + H+ (R05049, EC 1.2.1.71). Catalysed by succinylglutamic semialdehyde dehydrogenase: astD (DKK66_13855).
5) N-Succinyl-L-glutamate <=> L-Glutamate. N-Succinyl-L-glutamate + H2O <=> L-Glutamate + Succinate (R00411, EC 3.5.1.96). Catalysed by succinylglutamate desuccinylase: astE (DKK66_14450).

Molybdenum cofactor biosynthesis, GTP => molybdenum cofactor (module M00880, complete in this genome):
1) GTP <=> (8S)-3',8-Cyclo-7,8-dihydroguanosine 5'-triphosphate. GTP + S-Adenosyl-L-methionine + Reduced acceptor <=> (8S)-3',8-Cyclo-7,8-dihydroguanosine 5'-triphosphate + 5'-Deoxyadenosine + L-Methionine + Acceptor (R09394, EC 4.1.99.22). Catalysed by GTP 3',8-cyclase: moaA (DKK66_04855), moaA (DKK66_13340).
2) (8S)-3',8-Cyclo-7,8-dihydroguanosine 5'-triphosphate <=> Precursor Z. (8S)-3',8-Cyclo-7,8-dihydroguanosine 5'-triphosphate + H2O <=> Precursor Z + Diphosphate (R11372, EC 4.6.1.17). Catalysed by cyclic pyranopterin monophosphate synthase: moaC (DKK66_06425).
3) Precursor Z <=> Molybdopterin. Precursor Z + 2 Thiocarboxy-[sulfur-carrier protein] <=> Molybdopterin + 2 Sulfur-carrier protein (R09395, EC 2.8.1.12). Catalysed by molybdopterin synthase catalytic subunit: DKK66_07395.
4) Molybdopterin <=> Adenylated molybdopterin. ATP + Molybdopterin <=> Diphosphate + Adenylated molybdopterin (R09726, EC 2.7.7.75). Catalysed by molybdopterin adenylyltransferase: DKK66_00060.
5) Adenylated molybdopterin <=> Molybdoenzyme molybdenum cofactor. Adenylated molybdopterin + Molybdate <=> Molybdoenzyme molybdenum cofactor + AMP + H2O (R09735, EC 2.10.1.1). Catalysed by molybdopterin molybdotransferase: DKK66_18005.

Adenine ribonucleotide biosynthesis, IMP => ADP,ATP (module M00049, complete in this genome):
1) IMP <=> N6-(1,2-Dicarboxyethyl)-AMP. GTP + IMP + L-Aspartate <=> GDP + Orthophosphate + N6-(1,2-Dicarboxyethyl)-AMP (R01135, EC 6.3.4.4). Catalysed by adenylosuccinate synthase: DKK66_02290.
2) N6-(1,2-Dicarboxyethyl)-AMP <=> AMP. N6-(1,2-Dicarboxyethyl)-AMP <=> Fumarate + AMP (R01083, EC 4.3.2.2). Catalysed by adenylosuccinate lyase: DKK66_04415.
3) AMP <=> ADP. ATP + AMP <=> 2 ADP (R00127, EC 2.7.4.3). Catalysed by adenylate kinase: DKK66_03590.
4) ADP <=> ATP. ATP + NDP <=> ADP + Nucleoside triphosphate (R00331, EC 2.7.4.6). Catalysed by nucleoside-diphosphate kinase: DKK66_02360.

CMP-KDO biosynthesis, ribulose-5P => CMP-KDO (module M00063, complete in this genome):
1) D-Ribulose 5-phosphate <=> D-Arabinose 5-phosphate. D-Arabinose 5-phosphate <=> D-Ribulose 5-phosphate (R01530, EC 5.3.1.13). Catalysed by arabinose-5-phosphate isomerase: DKK66_03510.
2) D-Arabinose 5-phosphate <=> 3-Deoxy-D-manno-octulosonate 8-phosphate. 3-Deoxy-D-manno-octulosonate 8-phosphate + Orthophosphate <=> Phosphoenolpyruvate + D-Arabinose 5-phosphate + H2O (R03254, EC 2.5.1.55). Catalysed by 2-dehydro-3-deoxyphosphooctonate aldolase (KDO 8-P synthase): DKK66_12530.
3) 3-Deoxy-D-manno-octulosonate 8-phosphate <=> 3-Deoxy-D-manno-octulosonate. 3-Deoxy-D-manno-octulosonate 8-phosphate + H2O <=> 3-Deoxy-D-manno-octulosonate + Orthophosphate (R03350, EC 3.1.3.45). Catalysed by 3-deoxy-D-manno-octulosonate 8-phosphate phosphatase (KDO 8-P phosphatase): DKK66_03515.
4) 3-Deoxy-D-manno-octulosonate <=> CMP-3-deoxy-D-manno-octulosonate. CTP + 3-Deoxy-D-manno-octulosonate <=> Diphosphate + CMP-3-deoxy-D-manno-octulosonate (R03351, EC 2.7.7.38). Catalysed by 3-deoxy-manno-octulosonate cytidylyltransferase (CMP-KDO synthetase): DKK66_03595.

Histidine degradation, histidine => N-formiminoglutamate => glutamate (module M00045, complete in this genome):
1) L-Histidine <=> Urocanate. L-Histidine <=> Urocanate + Ammonia (R01168, EC 4.3.1.3). Catalysed by histidine ammonia-lyase: hutH (DKK66_07855).
2) Urocanate <=> 4-Imidazolone-5-propanoate. 4-Imidazolone-5-propanoate <=> Urocanate + H2O (R02914, EC 4.2.1.49). Catalysed by urocanate hydratase: DKK66_07850.
3) 4-Imidazolone-5-propanoate <=> N-Formimino-L-glutamate. 4-Imidazolone-5-propanoate + H2O <=> N-Formimino-L-glutamate (R02288, EC 3.5.2.7). Catalysed by imidazolonepropionase: DKK66_07840.
4) N-Formimino-L-glutamate <=> N-Formyl-L-glutamate. Reaction R02286. No gene is listed for this step.
5) N-Formyl-L-glutamate <=> L-Glutamate. Reaction R00525. No gene is listed for this step.
  Alternative to steps 4-5: N-Formimino-L-glutamate <=> L-Glutamate. N-Formimino-L-glutamate + H2O <=> L-Glutamate + Formamide (R02285, EC 3.5.3.8). Catalysed by formiminoglutamase: DKK66_07845.

Entner-Doudoroff pathway, glucose-6P => glyceraldehyde-3P + pyruvate (module M00008, complete in this genome):
1) beta-D-Glucose 6-phosphate <=> D-Glucono-1,5-lactone 6-phosphate. beta-D-Glucose 6-phosphate + NADP+ <=> D-Glucono-1,5-lactone 6-phosphate + NADPH + H+ (R02736, EC 1.1.1.363, 1.1.1.49). Catalysed by glucose-6-phosphate 1-dehydrogenase: zwf (DKK66_06715).
2) D-Glucono-1,5-lactone 6-phosphate <=> 6-Phospho-D-gluconate. D-Glucono-1,5-lactone 6-phosphate + H2O <=> 6-Phospho-D-gluconate (R02035, EC 3.1.1.31). Catalysed by 6-phosphogluconolactonase: pgl (DKK66_06710).
3) 6-Phospho-D-gluconate <=> 2-Dehydro-3-deoxy-6-phospho-D-gluconate. 6-Phospho-D-gluconate <=> 2-Dehydro-3-deoxy-6-phospho-D-gluconate + H2O (R02036, EC 4.2.1.12). Catalysed by phosphogluconate dehydratase: DKK66_06720.
4) 2-Dehydro-3-deoxy-6-phospho-D-gluconate <=> D-Glyceraldehyde 3-phosphate + Pyruvate (R05605, EC 4.1.2.14). Catalysed by 2-dehydro-3-deoxyphosphogluconate aldolase / (4S)-4-hydroxy-2-oxoglutarate aldolase: DKK66_06725.

Glycine cleavage system (module M00621, complete in this genome):
1) Glycine + Lipoylprotein <=> [Protein]-S8-aminomethyldihydrolipoyllysine + CO2 (R03425, EC 1.4.4.2). Catalysed by glycine cleavage system P protein (glycine dehydrogenase): gcvP (DKK66_12695).
2) [Protein]-S8-aminomethyldihydrolipoyllysine + Tetrahydrofolate <=> Dihydrolipoylprotein + 5,10-Methylenetetrahydrofolate + Ammonia (R04125, EC 2.1.2.10). Catalysed by glycine cleavage system T protein (aminomethyltransferase): gcvT (DKK66_12680).
3) Dihydrolipoylprotein <=> Lipoylprotein. Dihydrolipoylprotein + NAD+ <=> Lipoylprotein + NADH + H+ (R03815, EC 1.8.1.4). Catalysed by dihydrolipoyl dehydrogenase: lpdA.
4) From the substrate of step 2: Glycine + Tetrahydrofolate <=> Ammonia + 5,10-Methylenetetrahydrofolate. Glycine + Tetrahydrofolate + NAD+ <=> 5,10-Methylenetetrahydrofolate + Ammonia + CO2 + NADH + H+ (R01221, EC 1.4.1.27). Catalysed by glycine cleavage system P protein (glycine dehydrogenase): gcvP; dihydrolipoyl dehydrogenase: lpdA; glycine cleavage system T protein (aminomethyltransferase): gcvT; glycine cleavage system H protein: gcvH (DKK66_12685).

Leucine biosynthesis, 2-oxoisovalerate => 2-oxoisocaproate (module M00432, complete in this genome):
1) 3-Methyl-2-oxobutanoic acid + Acetyl-CoA <=> alpha-Isopropylmalate. alpha-Isopropylmalate + CoA <=> Acetyl-CoA + 3-Methyl-2-oxobutanoic acid + H2O (R01213, EC 2.3.3.13). Catalysed by 2-isopropylmalate synthase: DKK66_08770.
2) alpha-Isopropylmalate => (2R,3S)-3-Isopropylmalate. alpha-Isopropylmalate <=> 2-Isopropylmaleate + H2O (R03968, EC 4.2.1.33). Catalysed by 3-isopropylmalate/(R)-2-methylmalate dehydratase large subunit: leuC (DKK66_14305); 3-isopropylmalate/(R)-2-methylmalate dehydratase small subunit: leuD (DKK66_14315). Then: (2R,3S)-3-Isopropylmalate <=> 2-Isopropylmaleate + H2O (R04001, EC 4.2.1.33). Catalysed by 3-isopropylmalate/(R)-2-methylmalate dehydratase large subunit: leuC; 3-isopropylmalate/(R)-2-methylmalate dehydratase small subunit: leuD.
3) (2R,3S)-3-Isopropylmalate <=> 4-Methyl-2-oxopentanoate. (2R,3S)-3-Isopropylmalate + NAD+ <=> (2S)-2-Isopropyl-3-oxosuccinate + NADH + H+ (R04426, EC 1.1.1.85). Catalysed by 3-isopropylmalate dehydrogenase: leuB (DKK66_14325). Then: 4-Methyl-2-oxopentanoate + CO2 <=> (2S)-2-Isopropyl-3-oxosuccinate (R01652). Non-enzymatic.

Fatty acid biosynthesis, initiation (module M00082, complete in this genome):
1) Acetyl-CoA <=> Malonyl-CoA. ATP + Acetyl-CoA + HCO3- <=> ADP + Orthophosphate + Malonyl-CoA (R00742, EC 6.4.1.2). Catalysed by acetyl-CoA carboxylase, biotin carboxylase subunit: accC (DKK66_03975), DKK66_15310; acetyl-CoA carboxylase carboxyl transferase subunit alpha: DKK66_00015; acetyl-CoA carboxylase carboxyl transferase subunit beta: DKK66_14370; acetyl-CoA carboxylase biotin carboxyl carrier protein: DKK66_03970, DKK66_15315.
2) Malonyl-CoA <=> Malonyl-[acyl-carrier protein]. Malonyl-CoA + Acyl-carrier protein <=> CoA + Malonyl-[acyl-carrier protein] (R01626, EC 2.3.1.39). Catalysed by [acyl-carrier-protein] S-malonyltransferase: fabD (DKK66_12775).
3) From the substrate of step 1: Acetyl-CoA <=> Acetyl-[acyl-carrier protein]. Reaction R01624. No gene is listed for this step.
4) Acetyl-[acyl-carrier protein] + Malonyl-[acyl-carrier protein] <=> Acetoacetyl-[acp]. Reaction R04355 (DKK66_12285, DKK66_02920, DKK66_12310, fabF), as in step 1 of module M00083.
  Alternative to steps 3-4: Acetyl-CoA + Malonyl-[acyl-carrier protein] <=> Acetoacetyl-[acp]. Acetyl-CoA + Malonyl-[acyl-carrier protein] <=> Acetoacetyl-[acp] + CoA + CO2 (R10707, EC 2.3.1.180). Catalysed by 3-oxoacyl-[acyl-carrier-protein] synthase III: DKK66_12770.

dTDP-L-Rha biosynthesis, Glc-1P => dTDP-L-Rha (module M00793, complete in this genome):
1) D-Glucose 1-phosphate <=> dTDP-glucose. dTTP + D-Glucose 1-phosphate <=> Diphosphate + dTDP-glucose (R02328, EC 2.7.7.24). Catalysed by glucose-1-phosphate thymidylyltransferase: rfbA (DKK66_10225).
2) dTDP-glucose <=> dTDP-4-oxo-6-deoxy-D-glucose. dTDP-glucose <=> dTDP-4-oxo-6-deoxy-D-glucose + H2O (R06513, EC 4.2.1.46). Catalysed by dTDP-glucose 4,6-dehydratase: rfbB (DKK66_10235).
3) dTDP-4-oxo-6-deoxy-D-glucose <=> dTDP-4-dehydro-beta-L-rhamnose (R06514, EC 5.1.3.13). Catalysed by dTDP-4-dehydrorhamnose 3,5-epimerase: DKK66_10200, rfbC (DKK66_10220).
4) dTDP-4-dehydro-beta-L-rhamnose <=> dTDP-L-rhamnose. dTDP-L-rhamnose + NADP+ <=> dTDP-4-dehydro-beta-L-rhamnose + NADPH + H+ (R02777, EC 1.1.1.133). Catalysed by dTDP-4-dehydrorhamnose reductase: rfbD (DKK66_10230).

Lipoic acid biosynthesis, plants and bacteria, octanoyl-ACP => dihydrolipoyl-E2/H (module M00881, complete in this genome):
1) Octanoyl-[acp] <=> [Lipoyl-carrier protein E2]-N6-octanoyl-L-lysine. Octanoyl-[acp] + Lipoyl-carrier protein E2 <=> [Lipoyl-carrier protein E2]-N6-octanoyl-L-lysine + Acyl-carrier protein (R12427, EC 2.3.1.181). Catalysed by lipoyl(octanoyl) transferase: DKK66_17645.
2) [Lipoyl-carrier protein E2]-N6-octanoyl-L-lysine <=> Enzyme N6-(dihydrolipoyl)lysine. [Lipoyl-carrier protein E2]-N6-octanoyl-L-lysine + [Fe-S] cluster scaffold protein carrying a [4Fe-4S]2+ cluster + 2 S-Adenosyl-L-methionine + 2 Reduced [2Fe-2S] ferredoxin + 8 H+ <=> Enzyme N6-(dihydrolipoyl)lysine + [Fe-S] cluster scaffold protein + 2 Hydrogen sulfide + 4 Fe2+ + 2 L-Methionine + 2 5'-Deoxyadenosine + 2 Oxidized [2Fe-2S] ferredoxin (R12423, EC 2.8.1.8). Catalysed by lipoyl synthase: lipA (DKK66_17640).
3) From the substrate of step 1: Octanoyl-[acp] <=> [Glycine cleavage system H]-N6-octanoyl-L-lysine. Octanoyl-[acp] + Glycine cleavage system H <=> [Glycine cleavage system H]-N6-octanoyl-L-lysine + Acyl-carrier protein (R12428, EC 2.3.1.181). Catalysed by lipoyl(octanoyl) transferase: DKK66_17645.
4) [Glycine cleavage system H]-N6-octanoyl-L-lysine <=> Dihydrolipoylprotein. [Glycine cleavage system H]-N6-octanoyl-L-lysine + [Fe-S] cluster scaffold protein carrying a [4Fe-4S]2+ cluster + 2 S-Adenosyl-L-methionine + 2 Reduced [2Fe-2S] ferredoxin + 8 H+ <=> Dihydrolipoylprotein + [Fe-S] cluster scaffold protein + 2 Hydrogen sulfide + 4 Fe2+ + 2 L-Methionine + 2 5'-Deoxyadenosine + 2 Oxidized [2Fe-2S] ferredoxin (R12424, EC 2.8.1.8). Catalysed by lipoyl synthase: lipA.

UDP-MurNAc biosynthesis, anhMurNAc => UDP-MurNAc (module M00996, complete in this genome):
1) 1,6-Anhydro-N-acetyl-beta-muramate <=> N-Acetylmuramic acid 6-phosphate. ATP + 1,6-Anhydro-N-acetyl-beta-muramate + H2O <=> ADP + N-Acetylmuramic acid 6-phosphate (R12755, EC 2.7.1.170). Catalysed by anhydro-N-acetylmuramic acid kinase: DKK66_17170.
2) N-Acetylmuramic acid 6-phosphate <=> N-Acetylmuramate. N-Acetylmuramic acid 6-phosphate + H2O <=> N-Acetylmuramate + Orthophosphate (R11785, EC 3.1.3.105). Catalysed by N-acetyl-D-muramate 6-phosphate phosphatase: DKK66_17665.
3) N-Acetylmuramate <=> N-Acetylmuramic acid alpha-1-phosphate. N-Acetylmuramate + ATP <=> N-Acetylmuramic acid alpha-1-phosphate + ADP (R11024, EC 2.7.1.221). Catalysed by N-acetylmuramate 1-kinase: DKK66_05800.
4) N-Acetylmuramic acid alpha-1-phosphate <=> UDP-N-acetylmuramate. N-Acetylmuramic acid alpha-1-phosphate + UTP <=> UDP-N-acetylmuramate + Diphosphate (R11025, EC 2.7.7.99). Catalysed by N-acetyl-alpha-D-muramate 1-phosphate uridylyltransferase: DKK66_05795.

Phenylalanine biosynthesis, chorismate => phenylpyruvate => phenylalanine (module M00024, complete in this genome):
1) Chorismate <=> Prephenate (R01715, EC 5.4.99.5). Catalysed by chorismate mutase / prephenate dehydratase: DKK66_17240.
2) Prephenate <=> Phenylpyruvate. Prephenate <=> Phenylpyruvate + H2O + CO2 (R01373, EC 4.2.1.51). Catalysed by chorismate mutase / prephenate dehydratase: DKK66_17240.
3) Phenylpyruvate <=> L-Phenylalanine. L-Phenylalanine + 2-Oxoglutarate <=> Phenylpyruvate + L-Glutamate (R00694, EC 2.6.1.57, 2.6.1.9). Catalysed by histidinol-phosphate aminotransferase: DKK66_07500, DKK66_08850, DKK66_09695; aromatic-amino-acid transaminase: DKK66_00165, DKK66_02585.

Proline biosynthesis, glutamate => proline (module M00015, complete in this genome):
1) L-Glutamate <=> L-Glutamyl 5-phosphate. ATP + L-Glutamate <=> ADP + L-Glutamyl 5-phosphate (R00239, EC 2.7.2.11). Catalysed by glutamate 5-kinase: DKK66_05755.
2) L-Glutamyl 5-phosphate <=> L-Glutamate 5-semialdehyde. L-Glutamate 5-semialdehyde + Orthophosphate + NADP+ <=> L-Glutamyl 5-phosphate + NADPH + H+ (R03313, EC 1.2.1.41). Catalysed by glutamate-5-semialdehyde dehydrogenase: DKK66_06260.
